output_orthofinder_from_HS (PaulineGHG/aucomana), a genome-scale metabolic model of an organism or community that the file does not name: subsystems with one or two reactions (part 5 of 5)

gallate degradation II
- 2-hydroxy-4-oxobutane-1,2,4-tricarboxylate <=> pyruvate + oxaloacetate in the cytosol. L-serine ammonia-lyase, encoded by LF82_2236.

formaldehyde oxidation II (glutathione-dependent)
- S-(hydroxymethyl)glutathione + NAD(P)+ => S-formylglutathione + NAD(P)H + H+ in the cytosol. S-(hydroxymethyl)glutathione dehydrogenase/class III alcohol dehydrogenase, encoded by LF82_0737.
- S-formylglutathione + H2O => H+ + formate + glutathione in the cytosol. S-formylglutathione hydrolase, encoded by (LF82_0738) or (LF82_3011).

trehalose biosynthesis V
- a glycogen + H2O => a maltodextrin in the cytosol. glycogen debranching enzyme GlgX, encoded by LF82_0841.

beta-alanine biosynthesis IV
- NAD(P)+ + H2O + 3-aminopropanal => NAD(P)H + 2 H+ + β-alanine in the cytosol. betaine aldehyde dehydrogenase, encoded by LF82_0220.

beta-alanine biosynthesis I
- NAD(P)+ + H2O + 3-aminopropanal => NAD(P)H + 2 H+ + β-alanine in the cytosol. betaine aldehyde dehydrogenase, encoded by LF82_0220.

gamma-glutamyl cycle
- glutathione + a proteinogenic amino acid => an α-(γ-L-glutamyl)-L-amino acid + L-cysteinylglycine in the cytosol. gamma-glutamyltransferase, encoded by LF82_0824.

sterculate biosynthesis
- S-adenosyl-L-methionine + a [phospholipid]-oleate => a [phospholipid]-dihydrosterculate + S-adenosyl-L-homocysteine + H+ in the cytosol. cyclopropane-fatty-acyl-phospholipid synthase, encoded by LF82_0286.

L-histidine degradation V
- 3-(imidazol-5-yl)lactate + NAD+ <=> 3-(imidazol-5-yl)pyruvate + NADH + H+ in the cytosol. malate/L-lactate dehydrogenase, encoded by LF82_2638.

glycogen biosynthesis II (from UDP-D-Glucose)
- a glucosylated glycogenin => a glycogen in the cytosol. 1,4-alpha-glucan branching enzyme, encoded by LF82_0837.

2-oxoisovalerate decarboxylation to isobutanoyl-CoA
- NAD+ + an [apo BCAA dehydrogenase E2 protein] N6-dihydrolipoyl-L-lysine <=> a [BCAA dehydrogenase E2 protein] N6-lipoyl-L-lysine + NADH + H+ in the cytosol. transcriptional regulator, GntR family, encoded by (LF82_1218) or (LF82_1604).

wax esters biosynthesis II
- a long-chain fatty acid + CoA + ATP => a long-chain fatty acyl-CoA + diphosphate + AMP in the cytosol. long-chain-fatty-acid--CoA ligase, encoded by LF82_0615.

alkane biosynthesis II
- a long-chain fatty acid + CoA + ATP => a long-chain fatty acyl-CoA + diphosphate + AMP in the cytosol. long-chain-fatty-acid--CoA ligase, encoded by LF82_0615.

long chain fatty acid ester synthesis (engineered)
- a long-chain fatty acid + CoA + ATP => a long-chain fatty acyl-CoA + diphosphate + AMP in the cytosol. long-chain-fatty-acid--CoA ligase, encoded by LF82_0615.

long-chain fatty acid activation
- a long-chain fatty acid + CoA + ATP => a long-chain fatty acyl-CoA + diphosphate + AMP in the cytosol. long-chain-fatty-acid--CoA ligase, encoded by LF82_0615.

oleate beta-oxidation (isomerase-dependent, yeast)
- (3Z)-dodec-3-enoyl-CoA <=> (2E)-dodec-2-enoyl-CoA in the cytosol. fatty oxidation complex, alpha subunit FadB, encoded by LF82_0614.

petroselinate biosynthesis
- a (4Z)-hexadec-4-enoyl-[acp] + a malonyl-[acp] + H+ => a (6Z)-3-oxooctadec-6-enoyl-[acp] + a soluble [acyl-carrier protein] + CO2 in the cytosol. 3-oxoacyl-[acyl-carrier-protein] synthase II, encoded by LF82_0607.

sucrose degradation V (sucrose alpha-glucosidase)
- β-D-fructofuranose 1-phosphate <=> glycerone phosphate + D-glyceraldehyde in the cytosol. fructose-bisphosphate aldolase, class II family, encoded by (LF82_0623) or (LF82_0624) or (LF82_2895).
- D-glyceraldehyde 3-phosphate <=> glycerone phosphate in the cytosol. triosephosphate isomerase, encoded by LF82_2292.

methylglyoxal degradation VI
- (R)-lactaldehyde + NADH + H+ => (R)-propane-1,2-diol + NAD+ in the cytosol. lactaldehyde reductase, encoded by LF82_0772.

lipoate salvage I
- H+ + (R)-lipoate + ATP => [(R)-lipoyl]adenylate + diphosphate in the cytosol. lipoate-protein ligase A, encoded by LF82_1219.
- [(R)-lipoyl]adenylate + a [lipoyl-carrier protein]-L-lysine => a [lipoyl-carrier protein]-N6-[(R)-lipoyl]-L-lysine + AMP + 2 H+ in the cytosol. lipoate-protein ligase A, encoded by LF82_1219.

cob(II)yrinate a,c-diamide biosynthesis II (late cobalt incorporation)
- S-adenosyl-L-methionine + uroporphyrinogen-III => H+ + S-adenosyl-L-homocysteine + precorrin-1 in the cytosol. siroheme synthase, encoded by LF82_0414.
- S-adenosyl-L-methionine + precorrin-1 => S-adenosyl-L-homocysteine + precorrin-2 in the cytosol. siroheme synthase, encoded by LF82_0414.

diethylphosphate degradation
- ethylphosphate + H2O => phosphate + ethanol in the cytosol. alkaline phosphatase isozyme conversion peptidase, encoded by (LF82_1083) or (LF82_1656).

isopropylamine degradation
- γ-glutamyl-isopropylamide + dioxygen + NAD(P)H + H+ => N-(γ-L-glutamyl)-L-alaninol + H2O + NAD(P)+ in the cytosol. ferredoxin-type protein NapF, encoded by (LF82_3147) or (LF82_0672) or (LF82_1456).

octaprenyl diphosphate biosynthesis
- (2E,6E)-farnesyl diphosphate + 5 isopentenyl diphosphate => all-trans-octaprenyl diphosphate + 5 diphosphate in the cytosol. octaprenyl-diphosphate synthase, encoded by LF82_1126.

di-trans,poly-cis-undecaprenyl phosphate biosynthesis
- (2E,6E)-farnesyl diphosphate + 8 isopentenyl diphosphate => di-trans,octa-cis-undecaprenyl diphosphate + 8 diphosphate in the cytosol. di-trans,poly-cis-decaprenylcistransferase, encoded by LF82_1132.
- di-trans,octa-cis-undecaprenyl diphosphate + H2O => H+ + di-trans,octa-cis-undecaprenyl phosphate + phosphate in the cytosol. undecaprenyl-diphosphatase, encoded by (LF82_1971) or (LF82_0202).

ubiquinol-6 biosynthesis from 4-hydroxybenzoate (eukaryotic)
- all-trans-hexaprenyl diphosphate + 4-Hydroxybenzoate => 4-hydroxy-3-hexaprenylbenzoate + diphosphate in the cytosol. 4-hydroxybenzoate polyprenyl transferase, encoded by LF82_2346.
- S-adenosyl-L-methionine + 3-demethylubiquinol-6 => H+ + ubiquinol-6 + S-adenosyl-L-homocysteine in the cytosol. 3-demethylubiquinol-6 3-O-methyltransferase, encoded by LF82_2352.

menaquinol-7 biosynthesis
- S-adenosyl-L-methionine + demethylmenaquinol-7 => menaquinol-7 + S-adenosyl-L-homocysteine + H+ in the cytosol. ubiquinone/menaquinone biosynthesis methyltransferase UbiE, encoded by LF82_2350.

menaquinol-6 biosynthesis
- S-adenosyl-L-methionine + demethylmenaquinol-6 => menaquinol-6 + S-adenosyl-L-homocysteine + H+ in the cytosol. ubiquinone/menaquinone biosynthesis methyltransferase UbiE, encoded by LF82_2350.

ubiquinol-7 biosynthesis (eukaryotic)
- all-trans-heptaprenyl diphosphate + 4-Hydroxybenzoate => 4-hydroxy-3-heptaprenylbenzoate + diphosphate in the cytosol. 4-hydroxybenzoate polyprenyl transferase, encoded by LF82_2346.
- S-adenosyl-L-methionine + 3-demethylubiquinol-7 => S-adenosyl-L-homocysteine + H+ + ubiquinol-7 in the cytosol. 3-demethylubiquinone-7 3-O-methyltransferase, encoded by LF82_2352.

ubiquinol-10 biosynthesis (eukaryotic)
- all-trans-decaprenyl diphosphate + 4-Hydroxybenzoate => 4-hydroxy-3-decaprenylbenzoate + diphosphate in the cytosol. 4-hydroxybenzoate polyprenyl transferase, encoded by LF82_2346.
- S-adenosyl-L-methionine + 3-demethylubiquinol-10 => H+ + ubiquinol-10 + S-adenosyl-L-homocysteine in the cytosol. 3-demethylubiquinone-9 3-O-methyltransferase, encoded by LF82_2352.

dibenzothiophene desulfurization
- FMN + NADH + 2 H+ => FMNH2 + NAD+ in the cytosol. flavin reductase domain protein, encoded by (LF82_2812) or (LF82_2054).

sphingosine and sphingosine-1-phosphate metabolism
- palmitate + CoA + ATP => palmitoyl-CoA + diphosphate + AMP in the cytosol. long-chain-fatty-acid--CoA ligase, encoded by LF82_0615.

ceramide and sphingolipid recycling and degradation (yeast)
- palmitate + CoA + ATP => palmitoyl-CoA + diphosphate + AMP in the cytosol. long-chain-fatty-acid--CoA ligase, encoded by LF82_0615.

stearate biosynthesis I (animals and fungi)
- palmitate + CoA + ATP => palmitoyl-CoA + diphosphate + AMP in the cytosol. long-chain-fatty-acid--CoA ligase, encoded by LF82_0615.

linoleate biosynthesis II (animals)
- oleate + CoA + ATP => oleoyl-CoA + AMP + diphosphate in the cytosol. long-chain-fatty-acid--CoA ligase, encoded by LF82_0615.

oleate biosynthesis I (plants)
- oleate + CoA + ATP => oleoyl-CoA + AMP + diphosphate in the cytosol. long-chain-fatty-acid--CoA ligase, encoded by LF82_0615.

dimethylsulfoniopropanoate biosynthesis II (Spartina)
- H2O + NAD+ + dimethyl(3-oxopropyl)sulfanium => dimethylsulfoniopropanoate + NADH + 2 H+ in the cytosol. betaine aldehyde dehydrogenase, encoded by LF82_0220.

dimethylsulfoniopropanoate biosynthesis I (Wollastonia)
- H2O + NAD+ + dimethyl(3-oxopropyl)sulfanium => dimethylsulfoniopropanoate + NADH + 2 H+ in the cytosol. betaine aldehyde dehydrogenase, encoded by LF82_0220.

arsenate detoxification III
- arsenate + glutathione + a glutaredoxin dithiol + 2 H+ => arsenous acid + a [glutaredoxin]-glutathione disulfide + H2O in the cytosol. arsenate reductase, encoded by (LF82_0152) or (LF82_3093).

arsenic detoxification (yeast)
- arsenate + glutathione + a glutaredoxin dithiol + 2 H+ => arsenous acid + a [glutaredoxin]-glutathione disulfide + H2O in the cytosol. arsenate reductase, encoded by (LF82_0152) or (LF82_3093).

arsenic detoxification (plants)
- arsenate + glutathione + a glutaredoxin dithiol + 2 H+ => arsenous acid + a [glutaredoxin]-glutathione disulfide + H2O in the cytosol. arsenate reductase, encoded by (LF82_0152) or (LF82_3093).

spermine and spermidine degradation I
- acetyl-CoA + spermine => N1-acetylspermine + CoA + H+ in the cytosol. diamine N-acetyltransferase, encoded by LF82_2163.
- acetyl-CoA + spermidine => N1-acetylspermidine + H+ + CoA in the cytosol. diamine N-acetyltransferase, encoded by LF82_2163.

queuosine biosynthesis III (queuosine salvage)
- a guanine34 in tRNA + preQ1 => a 7-aminomethyl-7-deazaguanosine34 in tRNA + guanine in the cytosol. queuine tRNA-ribosyltransferase, encoded by LF82_2245.
- S-adenosyl-L-methionine + a 7-aminomethyl-7-deazaguanosine34 in tRNA => an epoxyqueuosine34 in tRNA + adenine + L-methionine + H+ in the cytosol. S-adenosylmethionine:tRNA ribosyltransferase-isomerase, encoded by LF82_1804.

oxalate degradation II
- formyl-CoA + oxalate <=> formate + oxalyl-CoA in the cytosol. formyl-coenzyme A transferase, encoded by LF82_0731.

DIBOA-glucoside biosynthesis
- (1S,2R)-1-C-(indol-3-yl)glycerol 3-phosphate <=> indole + D-glyceraldehyde 3-phosphate in the cytosol. tryptophan synthase, encoded by (LF82_2309) or (LF82_2310).

guanylyl molybdenum cofactor biosynthesis
- MoO2-molybdopterin cofactor + GTP + H+ => guanylyl molybdenum cofactor + diphosphate in the cytosol. molybdopterin-guanine dinucleotide biosynthesis protein B, encoded by (LF82_1371) or (LF82_1370).

taurine degradation IV
- taurine + 2-oxoglutarate + dioxygen => H+ + sulfite + 2-aminoacetaldehyde + succinate + CO2 in the cytosol. taurine dioxygenase, encoded by LF82_2228.

L-alanine biosynthesis III
- L-cysteine + an [L-cysteine desulfurase]-L-cysteine => L-alanine + an [L-cysteine desulfurase]-S-sulfanyl-L-cysteine in the cytosol. cysteine desulfurase, catalytic subunit CsdA, encoded by (LF82_0358) or (LF82_1122) or (LF82_2205).

tRNA-uridine 2-thiolation (mammalian mitochondria)
- L-cysteine + an [L-cysteine desulfurase]-L-cysteine => L-alanine + an [L-cysteine desulfurase]-S-sulfanyl-L-cysteine in the cytosol. cysteine desulfurase, catalytic subunit CsdA, encoded by (LF82_0358) or (LF82_1122) or (LF82_2205).

tRNA-uridine 2-thiolation (yeast mitochondria)
- L-cysteine + an [L-cysteine desulfurase]-L-cysteine => L-alanine + an [L-cysteine desulfurase]-S-sulfanyl-L-cysteine in the cytosol. cysteine desulfurase, catalytic subunit CsdA, encoded by (LF82_0358) or (LF82_1122) or (LF82_2205).

tRNA-uridine 2-thiolation (cytoplasmic)
- L-cysteine + an [L-cysteine desulfurase]-L-cysteine => L-alanine + an [L-cysteine desulfurase]-S-sulfanyl-L-cysteine in the cytosol. cysteine desulfurase, catalytic subunit CsdA, encoded by (LF82_0358) or (LF82_1122) or (LF82_2205).

tRNA-uridine 2-thiolation (thermophilic bacteria)
- L-cysteine + an [L-cysteine desulfurase]-L-cysteine => L-alanine + an [L-cysteine desulfurase]-S-sulfanyl-L-cysteine in the cytosol. cysteine desulfurase, catalytic subunit CsdA, encoded by (LF82_0358) or (LF82_1122) or (LF82_2205).

methanol oxidation to carbon dioxide
- formate + an oxidized hydrogenase 3 => CO2 + a reduced hydrogenase 3 in the cytosol. formate hydrogenlyase, encoded by (LF82_1065) or (LF82_1068) or (LF82_1067) or (LF82_1064) or (LF82_1066).

nitrate reduction VIII (dissimilatory)
- nitrate [cytosol] + 2 H+ [cytosol] + a menaquinol [cytosol] => nitrite [cytosol] + H2O [cytosol] + a menaquinone [cytosol] + 2 H+ [extracellular]. respiratory nitrate reductase, encoded by (LF82_1468) or (LF82_1459) or (LF82_1452) or (LF82_1472) or (LF82_1471) or (LF82_1460) or (LF82_1461).

pyruvate fermentation to acetate VIII
- acetaldehyde + NADP+ + H2O => acetate + NADPH + 2 H+ in the cytosol. aldehyde dehydrogenase B, encoded by LF82_0065.

hydrogen oxidation I (aerobic)
- H2 + an oxidized unknown electron carrier <=> a reduced unknown two electron carrier in the cytosol. nickel-dependent hydrogenase, b-type cytochrome subunit, encoded by (LF82_2863) or (LF82_1062) or (LF82_2711) or (LF82_0397) or (LF82_1057) or (LF82_1049).

GDP-D-glycero-alpha-D-manno-heptose biosynthesis
- D-sedoheptulose 7-phosphate => D-glycero-D-manno-heptose 7-phosphate in the cytosol. phosphoheptose isomerase, encoded by LF82_1217.

candicidin biosynthesis
- acetyl-CoA + a [carboxyl-carrier protein dimer]-N6-carboxybiotinyl-L-lysine => malonyl-CoA + a [biotin carboxyl-carrier-protein dimer]-N6-biotinyl-L-lysine in the cytosol. acetyl-CoA carboxylase, carboxyl transferase, beta subunit, encoded by (LF82_0011) or (LF82_0008).

lipoate biosynthesis and incorporation II
- a [lipoyl-carrier protein]-L-lysine + octanoate + ATP => a [lipoyl-carrier protein] N6-octanoyl-L-lysine + AMP + diphosphate + H+ in the cytosol. lipoate-protein ligase A, encoded by LF82_1219.
- a [lipoyl-carrier protein] N6-octanoyl-L-lysine + 2 a reduced ferredoxin [iron-sulfur] cluster + 2 S-adenosyl-L-methionine + an [Fe-S] cluster scaffold protein carrying a [4Fe-4S]+2 cluster + 6 H+ => a [lipoyl-carrier protein]-N6-[(R)-dihydrolipoyl]-L-lysine + 2 5'-deoxyadenosine + 2 L-methionine + an [Fe-S] cluster scaffold protein + 2 S2- + 4 Fe2+ + 2 an oxidized ferredoxin [iron-sulfur] cluster in the cytosol. lipoic acid synthetase, encoded by LF82_1199.

cyanate degradation
- hydrogencarbonate + H+ <=> CO2 + H2O in the cytosol. carbonic anhydrase, encoded by LF82_0264.

muropeptide degradation
- L-alanyl-γ-D-glutamyl-meso-2,6-diaminopimeloyl-D-alanine + H2O => L-alanyl-γ-D-glutamyl-meso-diaminopimelate + D-alanine in the cytosol. muramoyltetrapeptide carboxypeptidase, encoded by LF82_1171.

hydrogen to trimethylamine N-oxide electron transfer
- a menaquinone [cytosol] + 2 H+ [cytosol] + H2 [extracellular] <=> a menaquinol [cytosol] + 2 H+ [extracellular]. hydrogen:menaquinone oxidoreductase, encoded by (LF82_2863) or (LF82_1062) or (LF82_2711) or (LF82_0397) or (LF82_1050) or (LF82_1055) or (LF82_1057) or (LF82_1056) or (LF82_1049) or (LF82_1051).

glycerol-3-phosphate to cytochrome bo oxidase electron transfer
- a ubiquinone + sn-glycerol 3-phosphate => an ubiquinol + glycerone phosphate in the cytosol. sn-glycerol 3-phosphate:ubiquinone oxidoreductase, encoded by (LF82_0865) or (LF82_0866) or (LF82_0864) or (LF82_0863).

pyruvate to cytochrome bd oxidase electron transfer
- 2 an ubiquinol [cytosol] + dioxygen [cytosol] + 4 H+ [cytosol] => 2 a ubiquinone [cytosol] + 4 H+ [extracellular] + 2 H2O [cytosol]. cytochrome d ubiquinol oxidase, encoded by (LF82_0400) or (LF82_0101) or (LF82_0401) or (LF82_0102).

NADH to cytochrome bd oxidase electron transfer II
- 2 an ubiquinol [cytosol] + dioxygen [cytosol] + 4 H+ [cytosol] => 2 a ubiquinone [cytosol] + 4 H+ [extracellular] + 2 H2O [cytosol]. cytochrome d ubiquinol oxidase, encoded by (LF82_0400) or (LF82_0101) or (LF82_0401) or (LF82_0102).
- a ubiquinone + NADH + H+ => an ubiquinol + NAD+ in the cytosol. NADH-quinone oxidoreductase, encoded by (LF82_1541) or (LF82_1542) or (LF82_1545) or (LF82_1544) or (LF82_1550) or (LF82_1540) or (LF82_1551) or (LF82_1548) or (LF82_1539) or (LF82_1546) or (LF82_1543) or (LF82_1549) or (LF82_1547).

succinate to cytochrome bd oxidase electron transfer
- 2 an ubiquinol [cytosol] + dioxygen [cytosol] + 4 H+ [cytosol] => 2 a ubiquinone [cytosol] + 4 H+ [extracellular] + 2 H2O [cytosol]. cytochrome d ubiquinol oxidase, encoded by (LF82_0400) or (LF82_0101) or (LF82_0401) or (LF82_0102).
- a ubiquinone + succinate => an ubiquinol + fumarate in the cytosol. fumarate reductase, iron-sulfur protein, encoded by (LF82_0733) or (LF82_2097) or (LF82_2098) or (LF82_0732) or (LF82_2099).

aerobic respiration II (cytochrome c) (yeast)
- a ubiquinone + NADH + H+ => an ubiquinol + NAD+ in the cytosol. NADH-quinone oxidoreductase, encoded by (LF82_1541) or (LF82_1542) or (LF82_1545) or (LF82_1544) or (LF82_1550) or (LF82_1540) or (LF82_1551) or (LF82_1548) or (LF82_1539) or (LF82_1546) or (LF82_1543) or (LF82_1549) or (LF82_1547).
- a ubiquinone + succinate => an ubiquinol + fumarate in the cytosol. fumarate reductase, iron-sulfur protein, encoded by (LF82_0733) or (LF82_2097) or (LF82_2098) or (LF82_0732) or (LF82_2099).

nitrate reduction VIIIb (dissimilatory)
- a ubiquinone + NADH + H+ => an ubiquinol + NAD+ in the cytosol. NADH-quinone oxidoreductase, encoded by (LF82_1541) or (LF82_1542) or (LF82_1545) or (LF82_1544) or (LF82_1550) or (LF82_1540) or (LF82_1551) or (LF82_1548) or (LF82_1539) or (LF82_1546) or (LF82_1543) or (LF82_1549) or (LF82_1547).
- an ubiquinol [cytosol] + 2 H+ [cytosol] + nitrate [cytosol] => a ubiquinone [cytosol] + 2 H+ [extracellular] + nitrite [cytosol] + H2O [cytosol]. respiratory nitrate reductase, encoded by (LF82_1468) or (LF82_1459) or (LF82_1452) or (LF82_1472) or (LF82_1471) or (LF82_1460) or (LF82_1461).

NADH to cytochrome bo oxidase electron transfer II
- a ubiquinone + NADH + H+ => an ubiquinol + NAD+ in the cytosol. NADH-quinone oxidoreductase, encoded by (LF82_1541) or (LF82_1542) or (LF82_1545) or (LF82_1544) or (LF82_1550) or (LF82_1540) or (LF82_1551) or (LF82_1548) or (LF82_1539) or (LF82_1546) or (LF82_1543) or (LF82_1549) or (LF82_1547).

oleate beta-oxidation (thioesterase-dependent, yeast)
- (2E,5Z)-tetradecenoyl-CoA <=> (3E,5Z)-tetradeca-3,5-dienoyl-CoA in the cytosol. fatty oxidation complex, alpha subunit FadB, encoded by LF82_0614.
- (3E,5Z)-tetradeca-3,5-dienoyl-CoA + H2O => H+ + (3E,5Z)-tetradecadienoate + CoA in the cytosol. acyl-CoA thioesterase II, encoded by (LF82_2243) or (LF82_2748).

cis-zeatin biosynthesis
- an adenosine37 in tRNA + prenyl diphosphate => N6-(3-methylbut-2-en-1-yl)-adenosine37 in tRNA + diphosphate in the cytosol. tRNA delta(2)-isopentenylpyrophosphate transferase, encoded by LF82_1344.

glucose degradation (oxidative)
- a ubiquinone [cytosol] + D-glucopyranose [extracellular] => an ubiquinol [cytosol] + D-glucono-1,5-lactone [extracellular]. quinoprotein glucose dehydrogenase, encoded by LF82_0815.

alkylnitronates degradation
- nitrite + 3 NAD(P)H + 5 H+ => ammonium + 3 NAD(P)+ + 2 H2O in the cytosol. nitrite reductase [NAD(P)H], encoded by (LF82_1497) or (LF82_1495).

5'-deoxyadenosine degradation II
- 5'-deoxyadenosine + H2O => 5-deoxy-D-ribose + adenine in the cytosol. MTA/SAH nucleosidase, encoded by LF82_1409.

methylphosphonate degradation II
- methylphosphonate + ATP => α-D-ribose-1-methylphosphonate-5-triphosphate + adenine in the cytosol. phosphonate C-P lyase system protein PhnL, encoded by (LF82_1651) or (LF82_1646).

methylphosphonate degradation I
- methylphosphonate + ATP => α-D-ribose-1-methylphosphonate-5-triphosphate + adenine in the cytosol. phosphonate C-P lyase system protein PhnL, encoded by (LF82_1651) or (LF82_1646).

chitobiose degradation
- N-monoacetylchitobiose 6'-phosphate + H2O => N-acetyl-D-glucosamine 6-phosphate + D-glucosamine in the cytosol. putative 6-phospho-beta-glucosidase BglA, encoded by (LF82_0225) or (LF82_0158) or (LF82_0226) or (LF82_0293) or (LF82_253).

proline to cytochrome bo oxidase electron transfer
- a ubiquinone + L-proline => an ubiquinol + H+ + (S)-1-pyrroline-5-carboxylate in the cytosol. bifunctional protein PutA, encoded by LF82_1787.

glutathione-glutaredoxin redox reactions
- a protein with a disulfide bond + a glutaredoxin dithiol => a protein with reduced L-cysteine residues + an oxidized glutaredoxin in the cytosol. glutaredoxin, encoded by (LF82_0926) or (LF82_0928).

theophylline degradation
- xanthine + H2O + NAD+ <=> urate + NADH + H+ in the cytosol. xanthine dehydrogenase, encoded by (LF82_2443) or (LF82_2444) or (LF82_2445).
- xanthine + H2O + dioxygen => urate + hydrogen peroxide in the cytosol. putative hypoxanthine oxidase XdhD, encoded by LF82_2446.

caffeine degradation III (bacteria, via demethylation)
- xanthine + H2O + NAD+ <=> urate + NADH + H+ in the cytosol. xanthine dehydrogenase, encoded by (LF82_2443) or (LF82_2444) or (LF82_2445).
- xanthine + H2O + dioxygen => urate + hydrogen peroxide in the cytosol. putative hypoxanthine oxidase XdhD, encoded by LF82_2446.

lipoate biosynthesis and incorporation I
- an octanoyl-[acp] + a [lipoyl-carrier protein]-L-lysine => a [lipoyl-carrier protein] N6-octanoyl-L-lysine + a soluble [acyl-carrier protein] + H+ in the cytosol. lipoyltransferase, encoded by LF82_1200.
- a [lipoyl-carrier protein] N6-octanoyl-L-lysine + 2 a reduced ferredoxin [iron-sulfur] cluster + 2 S-adenosyl-L-methionine + an [Fe-S] cluster scaffold protein carrying a [4Fe-4S]+2 cluster + 6 H+ => a [lipoyl-carrier protein]-N6-[(R)-dihydrolipoyl]-L-lysine + 2 5'-deoxyadenosine + 2 L-methionine + an [Fe-S] cluster scaffold protein + 2 S2- + 4 Fe2+ + 2 an oxidized ferredoxin [iron-sulfur] cluster in the cytosol. lipoic acid synthetase, encoded by LF82_1199.

succinate to plastoquinol oxidase
- succinate [extracellular] + a plastoquinone [cytosol] => fumarate [extracellular] + a plastoquinol [cytosol]. fumarate reductase, iron-sulfur protein, encoded by (LF82_0732) or (LF82_2098) or (LF82_0733) or (LF82_2097).

succinate to chytochrome c oxidase via cytochrome c6
- succinate [extracellular] + a plastoquinone [cytosol] => fumarate [extracellular] + a plastoquinol [cytosol]. fumarate reductase, iron-sulfur protein, encoded by (LF82_0732) or (LF82_2098) or (LF82_0733) or (LF82_2097).

succinate to cytochrome c oxidase via plastocyanin
- succinate [extracellular] + a plastoquinone [cytosol] => fumarate [extracellular] + a plastoquinol [cytosol]. fumarate reductase, iron-sulfur protein, encoded by (LF82_0732) or (LF82_2098) or (LF82_0733) or (LF82_2097).

leukotriene biosynthesis
- leukotriene-C4 + a proteinogenic amino acid => an α-(γ-L-glutamyl)-L-amino acid + leukotriene-D4 in the cytosol. gamma-glutamyltransferase, encoded by LF82_0824.

L-methionine degradation I (to L-homocysteine)
- ATP + H2O + L-methionine => S-adenosyl-L-methionine + phosphate + diphosphate in the cytosol. S-adenosylmethionine synthetase, encoded by LF82_1326.

2'-deoxymugineic acid phytosiderophore biosynthesis
- ATP + H2O + L-methionine => S-adenosyl-L-methionine + phosphate + diphosphate in the cytosol. S-adenosylmethionine synthetase, encoded by LF82_1326.

ethylene biosynthesis I (plants)
- ATP + H2O + L-methionine => S-adenosyl-L-methionine + phosphate + diphosphate in the cytosol. S-adenosylmethionine synthetase, encoded by LF82_1326.

S-adenosyl-L-methionine biosynthesis
- ATP + H2O + L-methionine => S-adenosyl-L-methionine + phosphate + diphosphate in the cytosol. S-adenosylmethionine synthetase, encoded by LF82_1326.

spermidine biosynthesis I
- S-adenosyl-L-methionine + H+ => CO2 + S-adenosyl 3-(methylsulfanyl)propylamine in the cytosol. S-adenosylmethionine decarboxylase, encoded by LF82_2160.
- putrescine + S-adenosyl 3-(methylsulfanyl)propylamine <=> H+ + spermidine + S-methyl-5'-thioadenosine in the cytosol. spermidine synthase, encoded by LF82_2161.

spermine biosynthesis
- S-adenosyl-L-methionine + H+ => CO2 + S-adenosyl 3-(methylsulfanyl)propylamine in the cytosol. S-adenosylmethionine decarboxylase, encoded by LF82_2160.

sedoheptulose bisphosphate bypass
- D-sedoheptulose 1,7-bisphosphate <=> glycerone phosphate + D-erythrose 4-phosphate in the cytosol. fructose-bisphosphate aldolase, encoded by (LF82_0623) or (LF82_0624).

sphingolipid biosynthesis (plants)
- palmitoyl-CoA + H+ + L-serine => 3-dehydrosphinganine + CO2 + CoA in the cytosol. putative serine palmitoyltransferase, encoded by LF82_486.

ceramide de novo biosynthesis
- palmitoyl-CoA + H+ + L-serine => 3-dehydrosphinganine + CO2 + CoA in the cytosol. putative serine palmitoyltransferase, encoded by LF82_486.

N-3-oxalyl-L-2,3-diaminopropanoate biosynthesis
- L-serine + acetyl-CoA => O-acetyl-L-serine + CoA in the cytosol. serine O-acetyltransferase, encoded by LF82_0413.

D-cycloserine biosynthesis
- L-serine + acetyl-CoA => O-acetyl-L-serine + CoA in the cytosol. serine O-acetyltransferase, encoded by LF82_0413.

L-cysteine biosynthesis VII (from S-sulfo-L-cysteine)
- L-serine + acetyl-CoA => O-acetyl-L-serine + CoA in the cytosol. serine O-acetyltransferase, encoded by LF82_0413.
- O-acetyl-L-serine + thiosulfate <=> H+ + S-sulfo-L-cysteine + acetate in the cytosol. cysteine synthase B, encoded by LF82_0419.

D-sorbitol degradation II
- D-sorbitol 6-phosphate + NAD+ <=> keto-D-fructose 6-phosphate + NADH + H+ in the cytosol. sorbitol-6-phosphate 2-dehydrogenase, encoded by LF82_2172.

pyruvate fermentation to acetate VI
- succinate + CoA + ATP <=> succinyl-CoA + ADP + phosphate in the cytosol. succinate-CoA ligase, encoded by (LF82_2197) or (LF82_2198).

succinate to cytochrome bo oxidase electron transfer
- a ubiquinone + succinate => an ubiquinol + fumarate in the cytosol. fumarate reductase, iron-sulfur protein, encoded by (LF82_0733) or (LF82_2097) or (LF82_2098) or (LF82_0732) or (LF82_2099).

dissimilatory sulfate reduction I (to hydrogen sufide))
- H+ + ATP + sulfate <=> adenosine 5'-phosphosulfate + diphosphate in the cytosol. sulfate adenylyltransferase, encoded by (LF82_0412) or (LF82_0420).

assimilatory sulfate reduction II
- H+ + ATP + sulfate <=> adenosine 5'-phosphosulfate + diphosphate in the cytosol. sulfate adenylyltransferase, encoded by (LF82_0412) or (LF82_0420).

sulfite oxidation III
- H+ + ATP + sulfate <=> adenosine 5'-phosphosulfate + diphosphate in the cytosol. sulfate adenylyltransferase, encoded by (LF82_0412) or (LF82_0420).

assimilatory sulfate reduction III
- H+ + ATP + sulfate <=> adenosine 5'-phosphosulfate + diphosphate in the cytosol. sulfate adenylyltransferase, encoded by (LF82_0412) or (LF82_0420).
- sulfite + 3 NADPH + 5 H+ => hydrogen sulfide + 3 H2O + 3 NADP+ in the cytosol. sulfite reductase, encoded by (LF82_0416) or (LF82_0417).

ethylene biosynthesis III (microbes)
- 2 superoxide + 2 H+ => hydrogen peroxide + dioxygen in the cytosol. superoxide dismutase (Cu-Zn), encoded by (LF82_2149) or (LF82_2148) or (LF82_2147).

lactose and galactose degradation I
- D-tagatofuranose 6-phosphate + ATP => H+ + D-tagatofuranose 1,6-bisphosphate + ADP in the cytosol. putative tagatose-6-phosphate kinase, encoded by LF82_0814.
- D-tagatofuranose 1,6-bisphosphate => glycerone phosphate + D-glyceraldehyde 3-phosphate in the cytosol. D-tagatose-bisphosphate aldolase, class II, non-catalytic subunit, encoded by (LF82_1139) or (LF82_1138).

thiamine salvage I
- thiamine + ATP => thiamine phosphate + ADP + H+ in the cytosol. thiamine kinase, encoded by LF82_2253.
- thiamine phosphate + ATP => thiamine diphosphate + ADP in the cytosol. thiamine-monophosphate kinase, encoded by LF82_2254.

thiamine diphosphate biosynthesis IV (eukaryotes)
- 4-methyl-5-(2-phosphooxyethyl)thiazole + 4-amino-2-methyl-5-(diphosphooxymethyl)pyrimidine + H+ => thiamine phosphate + diphosphate in the cytosol. thiamine-phosphate pyrophosphorylase, encoded by LF82_2248.

acyl-CoA hydrolysis
- a 2,3,4-saturated fatty acyl CoA + H2O => a 2,3,4-saturated fatty acid + CoA + H+ in the cytosol. acyl-CoA thioesterase II, encoded by (LF82_2243) or (LF82_2242) or (LF82_2748).

thioredoxin pathway
- an oxidized thioredoxin + NADPH + H+ => a reduced thioredoxin + NADP+ in the cytosol. thioredoxin-disulfide reductase, encoded by LF82_2323.

thiosulfate disproportionation IV (rhodanese)
- thiosulfate + hydrogen cyanide => 2 H+ + sulfite + thiocyanate in the cytosol. phage shock protein E, encoded by (LF82_2704) or (LF82_0867) or (LF82_3351) or (LF82_1752).

L-threonine degradation V
- L-threonine => ammonium + 2-oxobutanoate in the cytosol. L-serine ammonia-lyase, encoded by (LF82_1101) or (LF82_2231) or (LF82_2095).

aminopropanol phosphate biosynthesis II
- L-threonine + NAD+ => L-2-amino-3-oxobutanoate + NADH + H+ in the cytosol. L-threonine 3-dehydrogenase, encoded by LF82_2238.

L-threonine degradation III (to methylglyoxal)
- L-threonine + NAD+ => L-2-amino-3-oxobutanoate + NADH + H+ in the cytosol. L-threonine 3-dehydrogenase, encoded by LF82_2238.

glycine biosynthesis IV
- L-threonine <=> glycine + acetaldehyde in the cytosol. low-specificity L-threonine aldolase, encoded by LF82_1236.

oleandomycin activation/inactivation
- ATP [cytosol] + glucosyl-oleandomycin [cytosol] + H2O [cytosol] => ADP [cytosol] + glucosyl-oleandomycin [extracellular] + phosphate [cytosol] + H+ [cytosol]. multidrug resistance, ATP-binding protein mdlA, encoded by (LF82_1286) or (LF82_1285).

trehalose biosynthesis I
- UDP-α-D-glucose + D-glucopyranose 6-phosphate => α,α-trehalose 6-phosphate + UDP + H+ in the cytosol. alpha,alpha-trehalose-phosphate synthase (UDP-forming), encoded by LF82_1581.
- α,α-trehalose 6-phosphate + H2O => α,α-trehalose + phosphate in the cytosol. trehalose-phosphatase, encoded by LF82_1582.

trehalose biosynthesis II
- α,α-trehalose 6-phosphate + H2O => α,α-trehalose + phosphate in the cytosol. trehalose-phosphatase, encoded by LF82_1582.

trehalose biosynthesis III
- α,α-trehalose 6-phosphate + H2O => α,α-trehalose + phosphate in the cytosol. trehalose-phosphatase, encoded by LF82_1582.

L-tryptophan degradation XIII (Stickland reaction)
- L-tryptophan + 2-oxoglutarate <=> (indol-3-yl)pyruvate + L-glutamate in the cytosol. aspartate transaminase, encoded by LF82_0174.

indole-3-acetate biosynthesis VI (bacteria)
- L-tryptophan + 2-oxoglutarate <=> (indol-3-yl)pyruvate + L-glutamate in the cytosol. aspartate transaminase, encoded by LF82_0174.

L-tryptophan degradation IV (via indole-3-lactate)
- L-tryptophan + 2-oxoglutarate <=> (indol-3-yl)pyruvate + L-glutamate in the cytosol. aspartate transaminase, encoded by LF82_0174.

L-tryptophan degradation VIII (to tryptophol)
- L-tryptophan + 2-oxoglutarate <=> (indol-3-yl)pyruvate + L-glutamate in the cytosol. aspartate transaminase, encoded by LF82_0174.

indole-3-acetate biosynthesis II
- L-tryptophan + 2-oxoglutarate <=> (indol-3-yl)pyruvate + L-glutamate in the cytosol. aspartate transaminase, encoded by LF82_0174.

L-tyrosine degradation V (Stickland reaction)
- L-tyrosine + 2-oxoglutarate <=> 3-(4-hydroxyphenyl)pyruvate + L-glutamate in the cytosol. aromatic-amino-acid transaminase, encoded by (LF82_2339) or (LF82_0174).

L-tyrosine degradation III
- L-tyrosine + 2-oxoglutarate <=> 3-(4-hydroxyphenyl)pyruvate + L-glutamate in the cytosol. aromatic-amino-acid transaminase, encoded by (LF82_2339) or (LF82_0174).

rosmarinic acid biosynthesis I
- L-tyrosine + 2-oxoglutarate <=> 3-(4-hydroxyphenyl)pyruvate + L-glutamate in the cytosol. aromatic-amino-acid transaminase, encoded by (LF82_2339) or (LF82_0174).

(S)-reticuline biosynthesis I
- L-tyrosine + 2-oxoglutarate <=> 3-(4-hydroxyphenyl)pyruvate + L-glutamate in the cytosol. aromatic-amino-acid transaminase, encoded by (LF82_2339) or (LF82_0174).

L-tyrosine degradation I
- L-tyrosine + 2-oxoglutarate <=> 3-(4-hydroxyphenyl)pyruvate + L-glutamate in the cytosol. aromatic-amino-acid transaminase, encoded by (LF82_2339) or (LF82_0174).

4-hydroxyphenylpyruvate biosynthesis
- L-tyrosine + 2-oxoglutarate <=> 3-(4-hydroxyphenyl)pyruvate + L-glutamate in the cytosol. aromatic-amino-acid transaminase, encoded by (LF82_2339) or (LF82_0174).

L-tyrosine degradation IV (to 4-methylphenol)
- L-tyrosine + 2-oxoglutarate <=> 3-(4-hydroxyphenyl)pyruvate + L-glutamate in the cytosol. aromatic-amino-acid transaminase, encoded by (LF82_2339) or (LF82_0174).

L-tyrosine degradation II
- L-tyrosine + 2-oxoglutarate <=> 3-(4-hydroxyphenyl)pyruvate + L-glutamate in the cytosol. aromatic-amino-acid transaminase, encoded by (LF82_2339) or (LF82_0174).

atromentin biosynthesis
- L-tyrosine + 2-oxoglutarate <=> 3-(4-hydroxyphenyl)pyruvate + L-glutamate in the cytosol. aromatic-amino-acid transaminase, encoded by (LF82_2339) or (LF82_0174).

4-hydroxybenzoate biosynthesis I (eukaryotes)
- L-tyrosine + 2-oxoglutarate <=> 3-(4-hydroxyphenyl)pyruvate + L-glutamate in the cytosol. aromatic-amino-acid transaminase, encoded by (LF82_2339) or (LF82_0174).

UDP-N-acetyl-alpha-D-mannosaminouronate biosynthesis
- UDP-N-acetyl-α-D-glucosamine <=> UDP-N-acetyl-α-D-mannosamine in the cytosol. UDP-N-acetylglucosamine 2-epimerase, encoded by LF82_1859.
- UDP-N-acetyl-α-D-mannosamine + 2 NAD+ + H2O => UDP-N-acetyl-α-D-mannosaminuronate + 2 NADH + 3 H+ in the cytosol. UDP-N-acetyl-D-mannosamine dehydrogenase, encoded by LF82_1858.

colanic acid building blocks biosynthesis
- UDP-α-D-glucose <=> UDP-α-D-galactose in the cytosol. UDP-glucose 4-epimerase, encoded by LF82_0792.

superpathway of UDP-glucose-derived O-antigen building blocks biosynthesis
- UDP-α-D-glucose <=> UDP-α-D-galactose in the cytosol. UDP-glucose 4-epimerase, encoded by LF82_0792.

UDP-alpha-D-galactose biosynthesis
- UDP-α-D-glucose <=> UDP-α-D-galactose in the cytosol. UDP-glucose 4-epimerase, encoded by LF82_0792.

mycolyl-arabinogalactan-peptidoglycan complex biosynthesis
- UDP-α-D-glucose <=> UDP-α-D-galactose in the cytosol. UDP-glucose 4-epimerase, encoded by LF82_0792.

UDP-alpha-D-glucuronate biosynthesis (from UDP-glucose)
- UDP-α-D-glucose + 2 NAD+ + H2O => UDP-α-D-glucuronate + 2 NADH + 3 H+ in the cytosol. UDP-glucose 6-dehydrogenase, encoded by LF82_2358.

teichuronic acid biosynthesis (B. subtilis 168)
- UDP-α-D-glucose + 2 NAD+ + H2O => UDP-α-D-glucuronate + 2 NADH + 3 H+ in the cytosol. UDP-glucose 6-dehydrogenase, encoded by LF82_2358.

pyrimidine nucleobases salvage I
- 5-phospho-α-D-ribose 1-diphosphate + uracil => diphosphate + UMP in the cytosol. uracil phosphoribosyltransferase, encoded by LF82_2383.

allantoin degradation to glyoxylate II
- 2 H+ + H2O + (S)-ureidoglycolate => 2 ammonium + CO2 + glyoxylate in the cytosol. ureidoglycolate hydrolase, encoded by LF82_0068.

allantoin degradation to glyoxylate I
- (S)-ureidoglycolate => urea + glyoxylate in the cytosol. ureidoglycolate hydrolase, encoded by LF82_0068.

allantoin degradation to glyoxylate III
- (S)-ureidoglycolate => urea + glyoxylate in the cytosol. ureidoglycolate hydrolase, encoded by LF82_0068.

heme b biosynthesis IV (Gram-positive bacteria)
- uroporphyrinogen-III + 4 H+ => coproporphyrinogen III + 4 CO2 in the cytosol. uroporphyrinogen decarboxylase, encoded by LF82_0979.

xanthine and xanthosine salvage
- xanthosine + phosphate => xanthine + α-D-ribose-1-phosphate in the cytosol. purine nucleoside phosphorylase, encoded by LF82_0467.
- xanthine + 5-phospho-α-D-ribose 1-diphosphate => XMP + diphosphate in the cytosol. xanthine phosphoribosyltransferase, encoded by LF82_0920.

D-xylose degradation I
- D-xylose <=> D-xylulose in the cytosol. xylose isomerase, encoded by LF82_2453.
- D-xylulose + ATP => H+ + D-xylulose 5-phosphate + ADP in the cytosol. xylulokinase, encoded by LF82_2454.

xylitol degradation
- D-xylulose + ATP => H+ + D-xylulose 5-phosphate + ADP in the cytosol. xylulokinase, encoded by LF82_2454.

D-arabitol degradation
- D-xylulose + ATP => H+ + D-xylulose 5-phosphate + ADP in the cytosol. xylulokinase, encoded by LF82_2454.